polymyxin resistance in an organism or community that the file does not name
Subsystem of bin_023 (David-Lee86/min-com-choc), a genome-scale metabolic model of an organism or community that the file does not name. It holds 6 reactions and 7 genes.

1. rxn07473 (RXN0-1861)
   UDP-α-D-glucuronate + NAD+ => UDP-β-L-threo-pentapyranos-4-ulose + CO2 + NADH  (cytosol)
   Genes: (bin_023_contig72_28578_30320_-) or (bin_023_contig72_30160_30420_-)

2. rxn07474 (RXN0-1863)
   UDP-β-L-threo-pentapyranos-4-ulose + L-glutamate => UDP-4-amino-4-deoxy-β-L-arabinopyranose + 2-oxoglutarate  (cytosol)

3. rxn07475 (RXN0-1862)
   UDP-4-amino-4-deoxy-β-L-arabinopyranose + an N10-formyltetrahydrofolate => UDP-4-deoxy-4-formamido-β-L-arabinopyranose + a tetrahydrofolate + H+  (cytosol)
   Genes: (bin_023_contig72_28578_30320_-) or (bin_023_contig72_30160_30420_-)

4. rxn07476 (RXN0-3521)
   UDP-4-deoxy-4-formamido-β-L-arabinopyranose + di-trans,octa-cis-undecaprenyl phosphate => 4-deoxy-4-formamido-α-L-arabinopyranosyl ditrans,octacis-undecaprenyl phosphate + UDP  (cytosol)
   Genes: (bin_023_contig72_30420_30587_-) or (bin_023_contig72_30691_31326_-)

5. rxn07477 (RXN0-5409)
   4-deoxy-4-formamido-α-L-arabinopyranosyl ditrans,octacis-undecaprenyl phosphate + H2O => 4-amino-4-deoxy-α-L-arabinopyranosyl ditrans,octacis-undecaprenyl phosphate + formate  (cytosol)

6. 4-amino-4-deoxy-L-arabinose lipid A transferase (RXN0-2001)
   4-amino-4-deoxy-α-L-arabinopyranosyl ditrans,octacis-undecaprenyl phosphate + α-D-Kdo-(2→4)-α-D-Kdo-(2→6)-lipid A (E. coli) => α-Kdo-(2→4)-α-Kdo-(2→6)-[P4'-α-L-ara4N]-lipid A (E. coli) + di-trans,octa-cis-undecaprenyl phosphate  (cytosol)
   Genes: (bin_023_contig72_27006_27533_-) or (bin_023_contig72_25879_26244_-) or (bin_023_contig72_26635_27006_-)

Genes: bin_023_contig72_30420_30587_-, bin_023_contig72_30691_31326_-, bin_023_contig72_28578_30320_-, bin_023_contig72_30160_30420_-, bin_023_contig72_27006_27533_-, bin_023_contig72_25879_26244_-, bin_023_contig72_26635_27006_-